A KEGG organism pathway
Organism: Novosphingobium sp. EMRT-2 (Prokaryotes > Bacteria > Alphaproteobacteria > Novosphingobium)
The steps and any description are KEGG's general ones. This genome's genes are matched to them by orthology.

Reaction sequence 1:
1. Acetyl-[acyl-carrier protein] + Malonyl-[acyl-carrier protein] => Acetoacetyl-[acp]. Acetyl-[acyl-carrier protein] + Malonyl-[acyl-carrier protein] <=> Acetoacetyl-[acp] + CO2 + Acyl-carrier protein (R04355, EC 2.3.1.179). Catalysed by 3-oxoacyl-[acyl-carrier-protein] synthase II: fabF (FA702_15300).
2. Acetoacetyl-[acp] => (3R)-3-Hydroxybutanoyl-[acyl-carrier protein]. (3R)-3-Hydroxybutanoyl-[acyl-carrier protein] + NADP+ <=> Acetoacetyl-[acp] + NADPH + H+ (R04533, EC 1.1.1.100). Catalysed by 3-oxoacyl-[acyl-carrier protein] reductase: fabG (FA702_00890), FA702_03740, FA702_04205, FA702_19505.
3. (3R)-3-Hydroxybutanoyl-[acyl-carrier protein] => But-2-enoyl-[acyl-carrier protein]. (3R)-3-Hydroxybutanoyl-[acyl-carrier protein] <=> But-2-enoyl-[acyl-carrier protein] + H2O (R04428, EC 4.2.1.59). Catalysed by 3-hydroxyacyl-[acyl-carrier-protein] dehydratase: fabZ (FA702_00215).
4. But-2-enoyl-[acyl-carrier protein] => Butyryl-[acp]. Butyryl-[acp] + NAD+ <=> But-2-enoyl-[acyl-carrier protein] + NADH + H+ (R04429, EC 1.3.1.9). Catalysed by enoyl-[acyl-carrier protein] reductase I: fabI (FA702_11865); enoyl-[acyl-carrier protein] reductase II: FA702_09355. Alternatively: Butyryl-[acp] + NADP+ <=> But-2-enoyl-[acyl-carrier protein] + NADPH + H+ (R04430, EC 1.3.1.10). Catalysed by enoyl-[acyl-carrier protein] reductase I: fabI.
5. Butyryl-[acp] + Malonyl-[acyl-carrier protein] => 3-Oxohexanoyl-[acp]. Butyryl-[acp] + Malonyl-[acyl-carrier protein] <=> 3-Oxohexanoyl-[acp] + CO2 + Acyl-carrier protein (R04952, EC 2.3.1.179). Catalysed by 3-oxoacyl-[acyl-carrier-protein] synthase II: fabF.
6. 3-Oxohexanoyl-[acp] => (3R)-3-Hydroxyhexanoyl-[acyl-carrier protein]. (3R)-3-Hydroxyhexanoyl-[acyl-carrier protein] + NADP+ <=> 3-Oxohexanoyl-[acp] + NADPH + H+ (R04953, EC 1.1.1.100). Catalysed by 3-oxoacyl-[acyl-carrier protein] reductase: fabG, FA702_03740, FA702_04205, FA702_19505.
7. (3R)-3-Hydroxyhexanoyl-[acyl-carrier protein] => trans-Hex-2-enoyl-[acp]. (3R)-3-Hydroxyhexanoyl-[acyl-carrier protein] <=> trans-Hex-2-enoyl-[acp] + H2O (R04954, EC 4.2.1.59). Catalysed by 3-hydroxyacyl-[acyl-carrier-protein] dehydratase: fabZ.
8. trans-Hex-2-enoyl-[acp] => Hexanoyl-[acp]. Hexanoyl-[acp] + NAD+ <=> trans-Hex-2-enoyl-[acp] + NADH + H+ (R04955, EC 1.3.1.9). Catalysed by enoyl-[acyl-carrier protein] reductase I: fabI; enoyl-[acyl-carrier protein] reductase II: FA702_09355. Alternatively: Hexanoyl-[acp] + NADP+ <=> trans-Hex-2-enoyl-[acp] + NADPH + H+ (R04956, EC 1.3.1.10). Catalysed by enoyl-[acyl-carrier protein] reductase I: fabI.
9. Hexanoyl-[acp] + Malonyl-[acyl-carrier protein] => 3-Oxooctanoyl-[acp]. Hexanoyl-[acp] + Malonyl-[acyl-carrier protein] <=> 3-Oxooctanoyl-[acp] + CO2 + Acyl-carrier protein (R04957, EC 2.3.1.179). Catalysed by 3-oxoacyl-[acyl-carrier-protein] synthase II: fabF.
10. 3-Oxooctanoyl-[acp] => (3R)-3-Hydroxyoctanoyl-[acyl-carrier protein]. (3R)-3-Hydroxyoctanoyl-[acyl-carrier protein] + NADP+ <=> 3-Oxooctanoyl-[acp] + NADPH + H+ (R04536, EC 1.1.1.100). Catalysed by 3-oxoacyl-[acyl-carrier protein] reductase: fabG, FA702_03740, FA702_04205, FA702_19505.
11. (3R)-3-Hydroxyoctanoyl-[acyl-carrier protein] => trans-Oct-2-enoyl-[acp]. (3R)-3-Hydroxyoctanoyl-[acyl-carrier protein] <=> trans-Oct-2-enoyl-[acp] + H2O (R04537, EC 4.2.1.59). Catalysed by 3-hydroxyacyl-[acyl-carrier-protein] dehydratase: fabZ.
12. trans-Oct-2-enoyl-[acp] => Octanoyl-[acp]. Octanoyl-[acp] + NAD+ <=> trans-Oct-2-enoyl-[acp] + NADH + H+ (R04958, EC 1.3.1.9). Catalysed by enoyl-[acyl-carrier protein] reductase I: fabI; enoyl-[acyl-carrier protein] reductase II: FA702_09355. Alternatively: Octanoyl-[acp] + NADP+ <=> trans-Oct-2-enoyl-[acp] + NADPH + H+ (R04959, EC 1.3.1.10). Catalysed by enoyl-[acyl-carrier protein] reductase I: fabI.
13. Octanoyl-[acp] + Malonyl-[acyl-carrier protein] => 3-Oxodecanoyl-[acp]. Octanoyl-[acp] + Malonyl-[acyl-carrier protein] <=> 3-Oxodecanoyl-[acp] + CO2 + Acyl-carrier protein (R04960, EC 2.3.1.179). Catalysed by 3-oxoacyl-[acyl-carrier-protein] synthase II: fabF.
14. 3-Oxodecanoyl-[acp] => (3R)-3-Hydroxydecanoyl-[acyl-carrier protein]. (3R)-3-Hydroxydecanoyl-[acyl-carrier protein] + NADP+ <=> 3-Oxodecanoyl-[acp] + NADPH (R04534, EC 1.1.1.100). Catalysed by 3-oxoacyl-[acyl-carrier protein] reductase: fabG, FA702_03740, FA702_04205, FA702_19505.
15. (3R)-3-Hydroxydecanoyl-[acyl-carrier protein] => trans-Dec-2-enoyl-[acp]. (3R)-3-Hydroxydecanoyl-[acyl-carrier protein] <=> trans-Dec-2-enoyl-[acp] + H2O (R04535, EC 4.2.1.59). Catalysed by 3-hydroxyacyl-[acyl-carrier-protein] dehydratase: fabZ.
16. trans-Dec-2-enoyl-[acp] => Decanoyl-[acp]. Decanoyl-[acp] + NAD+ <=> trans-Dec-2-enoyl-[acp] + NADH + H+ (R04961, EC 1.3.1.9). Catalysed by enoyl-[acyl-carrier protein] reductase I: fabI; enoyl-[acyl-carrier protein] reductase II: FA702_09355. Alternatively: Decanoyl-[acp] + NADP+ <=> trans-Dec-2-enoyl-[acp] + NADPH + H+ (R04962, EC 1.3.1.10). Catalysed by enoyl-[acyl-carrier protein] reductase I: fabI.
17. Decanoyl-[acp] + Malonyl-[acyl-carrier protein] => 3-Oxododecanoyl-[acp]. Decanoyl-[acp] + Malonyl-[acyl-carrier protein] <=> 3-Oxododecanoyl-[acp] + CO2 + Acyl-carrier protein (R04963, EC 2.3.1.179). Catalysed by 3-oxoacyl-[acyl-carrier-protein] synthase II: fabF.
18. 3-Oxododecanoyl-[acp] => (3R)-3-Hydroxydodecanoyl-[acyl-carrier protein]. (3R)-3-Hydroxydodecanoyl-[acyl-carrier protein] + NADP+ <=> 3-Oxododecanoyl-[acp] + NADPH + H+ (R04964, EC 1.1.1.100). Catalysed by 3-oxoacyl-[acyl-carrier protein] reductase: fabG, FA702_03740, FA702_04205, FA702_19505.
19. (3R)-3-Hydroxydodecanoyl-[acyl-carrier protein] => trans-Dodec-2-enoyl-[acp]. (3R)-3-Hydroxydodecanoyl-[acyl-carrier protein] <=> trans-Dodec-2-enoyl-[acp] + H2O (R04965, EC 4.2.1.59). Catalysed by 3-hydroxyacyl-[acyl-carrier-protein] dehydratase: fabZ.
20. trans-Dodec-2-enoyl-[acp] => Dodecanoyl-[acyl-carrier protein]. Dodecanoyl-[acyl-carrier protein] + NAD+ <=> trans-Dodec-2-enoyl-[acp] + NADH + H+ (R04724, EC 1.3.1.9). Catalysed by enoyl-[acyl-carrier protein] reductase I: fabI; enoyl-[acyl-carrier protein] reductase II: FA702_09355. Alternatively: Dodecanoyl-[acyl-carrier protein] + NADP+ <=> trans-Dodec-2-enoyl-[acp] + NADPH + H+ (R04725, EC 1.3.1.10). Catalysed by enoyl-[acyl-carrier protein] reductase I: fabI.
21. Dodecanoyl-[acyl-carrier protein] + Malonyl-[acyl-carrier protein] => 3-Oxotetradecanoyl-[acp]. Dodecanoyl-[acyl-carrier protein] + Malonyl-[acyl-carrier protein] <=> 3-Oxotetradecanoyl-[acp] + CO2 + Acyl-carrier protein (R04726, EC 2.3.1.179). Catalysed by 3-oxoacyl-[acyl-carrier-protein] synthase II: fabF.
22. 3-Oxotetradecanoyl-[acp] => (3R)-3-Hydroxytetradecanoyl-[acyl-carrier protein]. (3R)-3-Hydroxytetradecanoyl-[acyl-carrier protein] + NADP+ <=> 3-Oxotetradecanoyl-[acp] + NADPH + H+ (R04566, EC 1.1.1.100). Catalysed by 3-oxoacyl-[acyl-carrier protein] reductase: fabG, FA702_03740, FA702_04205, FA702_19505.
23. (3R)-3-Hydroxytetradecanoyl-[acyl-carrier protein] => trans-Tetradec-2-enoyl-[acp]. (3R)-3-Hydroxytetradecanoyl-[acyl-carrier protein] <=> trans-Tetradec-2-enoyl-[acp] + H2O (R04568, EC 4.2.1.59). Catalysed by 3-hydroxyacyl-[acyl-carrier-protein] dehydratase: fabZ.
24. trans-Tetradec-2-enoyl-[acp] => Tetradecanoyl-[acp]. Tetradecanoyl-[acp] + NAD+ <=> trans-Tetradec-2-enoyl-[acp] + NADH + H+ (R04966, EC 1.3.1.9). Catalysed by enoyl-[acyl-carrier protein] reductase I: fabI; enoyl-[acyl-carrier protein] reductase II: FA702_09355. Alternatively: Tetradecanoyl-[acp] + NADP+ <=> trans-Tetradec-2-enoyl-[acp] + NADPH + H+ (R04967, EC 1.3.1.10). Catalysed by enoyl-[acyl-carrier protein] reductase I: fabI.
25. Tetradecanoyl-[acp] + Malonyl-[acyl-carrier protein] => 3-Oxohexadecanoyl-[acp]. Tetradecanoyl-[acp] + Malonyl-[acyl-carrier protein] <=> 3-Oxohexadecanoyl-[acp] + CO2 + Acyl-carrier protein (R04968, EC 2.3.1.179). Catalysed by 3-oxoacyl-[acyl-carrier-protein] synthase II: fabF.
26. 3-Oxohexadecanoyl-[acp] => (3R)-3-Hydroxypalmitoyl-[acyl-carrier protein]. (3R)-3-Hydroxypalmitoyl-[acyl-carrier protein] + NADP+ <=> 3-Oxohexadecanoyl-[acp] + NADPH + H+ (R04543, EC 1.1.1.100). Catalysed by 3-oxoacyl-[acyl-carrier protein] reductase: fabG, FA702_03740, FA702_04205, FA702_19505.
27. (3R)-3-Hydroxypalmitoyl-[acyl-carrier protein] => trans-Hexadec-2-enoyl-[acp]. (3R)-3-Hydroxypalmitoyl-[acyl-carrier protein] <=> trans-Hexadec-2-enoyl-[acp] + H2O (R04544, EC 4.2.1.59). Catalysed by 3-hydroxyacyl-[acyl-carrier-protein] dehydratase: fabZ.
28. trans-Hexadec-2-enoyl-[acp] => Hexadecanoyl-[acp]. Hexadecanoyl-[acp] + NAD+ <=> trans-Hexadec-2-enoyl-[acp] + NADH + H+ (R04969, EC 1.3.1.9). Catalysed by enoyl-[acyl-carrier protein] reductase I: fabI; enoyl-[acyl-carrier protein] reductase II: FA702_09355. Alternatively: Hexadecanoyl-[acp] + NADP+ <=> trans-Hexadec-2-enoyl-[acp] + NADPH + H+ (R04970, EC 1.3.1.10). Catalysed by enoyl-[acyl-carrier protein] reductase I: fabI.

Reaction sequence 2 (genes listed for only part of it):
1. Palmitoyl-CoA => trans-Hexadec-2-enoyl-CoA. Palmitoyl-CoA + FAD <=> trans-Hexadec-2-enoyl-CoA + FADH2 (R01279, EC 1.3.8.7, 1.3.8.8). Catalysed by acyl-CoA dehydrogenase: FA702_04200, FA702_09080, FA702_10915, FA702_12040, FA702_16460, FA702_21000, FA702_21015; long-chain-acyl-CoA dehydrogenase: FA702_11305.
2. trans-Hexadec-2-enoyl-CoA <=> (S)-3-Hydroxyhexadecanoyl-CoA. (S)-3-Hydroxyhexadecanoyl-CoA <=> trans-Hexadec-2-enoyl-CoA + H2O (R04738, EC 4.2.1.17). Catalysed by enoyl-CoA hydratase: FA702_09905.
3. (S)-3-Hydroxyhexadecanoyl-CoA <=> 3-Oxopalmitoyl-CoA. (S)-3-Hydroxyhexadecanoyl-CoA + NAD+ <=> 3-Oxopalmitoyl-CoA + NADH + H+ (R04737, EC 1.1.1.35). Catalysed by 3-hydroxyacyl-CoA dehydrogenase: FA702_08010.
4. 3-Oxopalmitoyl-CoA <=> Tetradecanoyl-CoA + Acetyl-CoA. Reaction R03991. No gene is listed for this step.
5. Tetradecanoyl-CoA => trans-Tetradec-2-enoyl-CoA. Tetradecanoyl-CoA + FAD <=> trans-Tetradec-2-enoyl-CoA + FADH2 (R03990, EC 1.3.8.7, 1.3.8.8). Catalysed by acyl-CoA dehydrogenase: FA702_04200, FA702_09080, FA702_10915, FA702_12040, FA702_16460, FA702_21000, FA702_21015; long-chain-acyl-CoA dehydrogenase: FA702_11305.
6. trans-Tetradec-2-enoyl-CoA <=> (S)-3-Hydroxytetradecanoyl-CoA. (S)-3-Hydroxytetradecanoyl-CoA <=> trans-Tetradec-2-enoyl-CoA + H2O (R04740, EC 4.2.1.17). Catalysed by enoyl-CoA hydratase: FA702_09905.
7. (S)-3-Hydroxytetradecanoyl-CoA <=> 3-Oxotetradecanoyl-CoA. (S)-3-Hydroxytetradecanoyl-CoA + NAD+ <=> 3-Oxotetradecanoyl-CoA + NADH (R04739, EC 1.1.1.35). Catalysed by 3-hydroxyacyl-CoA dehydrogenase: FA702_08010.
8. 3-Oxotetradecanoyl-CoA <=> Lauroyl-CoA + Acetyl-CoA. Reaction R03858. No gene is listed for this step.
9. Lauroyl-CoA => 2-trans-Dodecenoyl-CoA. Lauroyl-CoA + FAD <=> 2-trans-Dodecenoyl-CoA + FADH2 (R03857, EC 1.3.8.7, 1.3.8.8). Catalysed by acyl-CoA dehydrogenase: FA702_04200, FA702_09080, FA702_10915, FA702_12040, FA702_16460, FA702_21000, FA702_21015; long-chain-acyl-CoA dehydrogenase: FA702_11305.
10. 2-trans-Dodecenoyl-CoA <=> (S)-3-Hydroxydodecanoyl-CoA. (S)-3-Hydroxydodecanoyl-CoA <=> 2-trans-Dodecenoyl-CoA + H2O (R04170, EC 4.2.1.17). Catalysed by enoyl-CoA hydratase: FA702_09905.
11. (S)-3-Hydroxydodecanoyl-CoA <=> 3-Oxododecanoyl-CoA. (S)-3-Hydroxydodecanoyl-CoA + NAD+ <=> 3-Oxododecanoyl-CoA + NADH + H+ (R04741, EC 1.1.1.35). Catalysed by 3-hydroxyacyl-CoA dehydrogenase: FA702_08010.
12. 3-Oxododecanoyl-CoA <=> Decanoyl-CoA + Acetyl-CoA. Reaction R04742. No gene is listed for this step.
13. Decanoyl-CoA => trans-Dec-2-enoyl-CoA. Decanoyl-CoA + FAD <=> trans-Dec-2-enoyl-CoA + FADH2 (R04754, EC 1.3.8.7, 1.3.8.8). Catalysed by acyl-CoA dehydrogenase: FA702_04200, FA702_09080, FA702_10915, FA702_12040, FA702_16460, FA702_21000, FA702_21015; long-chain-acyl-CoA dehydrogenase: FA702_11305.
14. trans-Dec-2-enoyl-CoA <=> (S)-Hydroxydecanoyl-CoA. (S)-Hydroxydecanoyl-CoA <=> trans-Dec-2-enoyl-CoA + H2O (R04744, EC 4.2.1.17). Catalysed by enoyl-CoA hydratase: FA702_09905.
15. (S)-Hydroxydecanoyl-CoA <=> 3-Oxodecanoyl-CoA. (S)-Hydroxydecanoyl-CoA + NAD+ <=> 3-Oxodecanoyl-CoA + NADH + H+ (R04743, EC 1.1.1.35). Catalysed by 3-hydroxyacyl-CoA dehydrogenase: FA702_08010.
16. 3-Oxodecanoyl-CoA <=> Octanoyl-CoA + Acetyl-CoA. Reaction R03778. No gene is listed for this step.
17. Octanoyl-CoA => trans-Oct-2-enoyl-CoA. Octanoyl-CoA + FAD <=> trans-Oct-2-enoyl-CoA + FADH2 (R03777, EC 1.3.8.7, 1.3.8.8). Catalysed by acyl-CoA dehydrogenase: FA702_04200, FA702_09080, FA702_10915, FA702_12040, FA702_16460, FA702_21000, FA702_21015; long-chain-acyl-CoA dehydrogenase: FA702_11305.
18. trans-Oct-2-enoyl-CoA <=> (S)-3-Hydroxyoctanoyl-CoA. (S)-3-Hydroxyoctanoyl-CoA <=> trans-Oct-2-enoyl-CoA + H2O (R04746, EC 4.2.1.17). Catalysed by enoyl-CoA hydratase: FA702_09905.
19. (S)-3-Hydroxyoctanoyl-CoA <=> 3-Oxooctanoyl-CoA. (S)-3-Hydroxyoctanoyl-CoA + NAD+ <=> 3-Oxooctanoyl-CoA + NADH + H+ (R04745, EC 1.1.1.35). Catalysed by 3-hydroxyacyl-CoA dehydrogenase: FA702_08010.
20. 3-Oxooctanoyl-CoA <=> Hexanoyl-CoA + Acetyl-CoA. Reaction R04747. No gene is listed for this step.
21. Hexanoyl-CoA => trans-Hex-2-enoyl-CoA. Hexanoyl-CoA + FAD <=> trans-Hex-2-enoyl-CoA + FADH2 (R04751, EC 1.3.8.7, 1.3.8.8). Catalysed by acyl-CoA dehydrogenase: FA702_04200, FA702_09080, FA702_10915, FA702_12040, FA702_16460, FA702_21000, FA702_21015; long-chain-acyl-CoA dehydrogenase: FA702_11305.
22. trans-Hex-2-enoyl-CoA <=> (S)-Hydroxyhexanoyl-CoA. (S)-Hydroxyhexanoyl-CoA <=> trans-Hex-2-enoyl-CoA + H2O (R04749, EC 4.2.1.17). Catalysed by enoyl-CoA hydratase: FA702_09905.
23. (S)-Hydroxyhexanoyl-CoA <=> 3-Oxohexanoyl-CoA. (S)-Hydroxyhexanoyl-CoA + NAD+ <=> 3-Oxohexanoyl-CoA + NADH + H+ (R04748, EC 1.1.1.35). Catalysed by 3-hydroxyacyl-CoA dehydrogenase: FA702_08010.
24. 3-Oxohexanoyl-CoA <=> Butanoyl-CoA + Acetyl-CoA. Acetyl-CoA + Butanoyl-CoA <=> CoA + 3-Oxohexanoyl-CoA (R01177, EC 2.3.1.9). Catalysed by acetyl-CoA C-acetyltransferase: FA702_04180, FA702_05230, FA702_05420, FA702_07100, FA702_07960, FA702_08020, FA702_12985, FA702_19890, FA702_21135.
25. Butanoyl-CoA <=> Crotonoyl-CoA. Butanoyl-CoA + FAD <=> FADH2 + Crotonoyl-CoA (R01175, EC 1.3.8.7). Catalysed by acyl-CoA dehydrogenase: FA702_04200, FA702_09080, FA702_10915, FA702_12040, FA702_16460, FA702_21000, FA702_21015.
26. Crotonoyl-CoA <=> (S)-3-Hydroxybutanoyl-CoA. (S)-3-Hydroxybutanoyl-CoA <=> Crotonoyl-CoA + H2O (R03026, EC 4.2.1.17). Catalysed by enoyl-CoA hydratase: FA702_09905.
27. (S)-3-Hydroxybutanoyl-CoA <=> Acetoacetyl-CoA. (S)-3-Hydroxybutanoyl-CoA + NAD+ <=> Acetoacetyl-CoA + NADH + H+ (R01975, EC 1.1.1.35). Catalysed by 3-hydroxyacyl-CoA dehydrogenase: FA702_08010.
28. Acetoacetyl-CoA <=> Acetyl-CoA. 2 Acetyl-CoA <=> CoA + Acetoacetyl-CoA (R00238, EC 2.3.1.9). Catalysed by acetyl-CoA C-acetyltransferase: FA702_04180, FA702_05230, FA702_05420, FA702_07100, FA702_07960, FA702_08020, FA702_12985, FA702_19890, FA702_21135.

Reaction sequence 3 (genes listed for only part of it):
1. Acetyl-CoA => Malonyl-CoA. ATP + Acetyl-CoA + HCO3- <=> ADP + Orthophosphate + Malonyl-CoA (R00742, EC 6.4.1.2). Catalysed by acetyl-CoA carboxylase, biotin carboxylase subunit: FA702_02480, accC (FA702_03270); acetyl-CoA carboxylase carboxyl transferase subunit alpha: FA702_02320; acetyl-CoA carboxylase carboxyl transferase subunit beta: FA702_00740; acetyl-CoA carboxylase biotin carboxyl carrier protein: FA702_02475, accB (FA702_03265).
2. Malonyl-CoA => Malonyl-[acyl-carrier protein]. Malonyl-CoA + Acyl-carrier protein <=> CoA + Malonyl-[acyl-carrier protein] (R01626, EC 2.3.1.39). Catalysed by [acyl-carrier-protein] S-malonyltransferase: fabD (FA702_00885), FA702_17605.
3. From the substrate of step 1: Acetyl-CoA => Acetyl-[acyl-carrier protein]. Reaction R01624. No gene is listed for this step.
4. Acetyl-[acyl-carrier protein] + Malonyl-[acyl-carrier protein] => Acetoacetyl-[acp]. Reaction R04355 (fabF), as in step 1 of reaction sequence 1.
  Alternative to steps 3-4: Acetyl-CoA + Malonyl-[acyl-carrier protein] => Acetoacetyl-[acp]. Acetyl-CoA + Malonyl-[acyl-carrier protein] <=> Acetoacetyl-[acp] + CoA + CO2 (R10707, EC 2.3.1.180). Catalysed by 3-oxoacyl-[acyl-carrier-protein] synthase III: FA702_05485.

Further reactions:
  Hexadecanoic acid => Palmitoyl-CoA. ATP + Hexadecanoic acid + CoA <=> AMP + Palmitoyl-CoA + Diphosphate (R01280, EC 6.2.1.3). Catalysed by long-chain-fatty-acid---CoA ligase: FA702_11035.
  Hexadecanoyl-[acp] => 3-Oxostearoyl-[acp]. Hexadecanoyl-[acp] + Malonyl-[acyl-carrier protein] <=> 3-Oxostearoyl-[acp] + Acyl-carrier protein + CO2 (R07762, EC 2.3.1.179). Catalysed by 3-oxoacyl-[acyl-carrier-protein] synthase II: fabF.
  3-Oxostearoyl-[acp] => (3R)-3-Hydroxyoctadecanoyl-[acyl-carrier protein]. 3-Oxostearoyl-[acp] + NADPH + H+ <=> (3R)-3-Hydroxyoctadecanoyl-[acyl-carrier protein] + NADP+ (R07763, EC 1.1.1.100). Catalysed by 3-oxoacyl-[acyl-carrier protein] reductase: fabG, FA702_03740, FA702_04205, FA702_19505.
  (3R)-3-Hydroxyoctadecanoyl-[acyl-carrier protein] => (2E)-Octadecenoyl-[acp]. (3R)-3-Hydroxyoctadecanoyl-[acyl-carrier protein] <=> (2E)-Octadecenoyl-[acp] + H2O (R07764, EC 2.3.1.-, 4.2.1.-). Catalysed by 3-hydroxyacyl-[acyl-carrier-protein] dehydratase: fabZ.
  (2E)-Octadecenoyl-[acp] => Octadecanoyl-[acyl-carrier protein]. (2E)-Octadecenoyl-[acp] + NADH + H+ <=> Octadecanoyl-[acyl-carrier protein] + NAD+ (R07765, EC 1.3.1.9). Catalysed by enoyl-[acyl-carrier protein] reductase I: fabI; enoyl-[acyl-carrier protein] reductase II: FA702_09355.

The pathway described above: Fatty acid metabolism - Novosphingobium sp. EMRT-2
KEGG pathway nor01212
Class: Pathway map

Modules complete in this genome:
  beta-Oxidation, acyl-CoA synthesis (M00086)
  Fatty acid biosynthesis, initiation (M00082)
  Fatty acid biosynthesis, elongation (M00083)
  beta-Oxidation (M00087)
